# Alanine, aspartate and glutamate metabolism - Corynebacterium diphtheriae NCTC11397
KEGG pathway cdip00250
Organism: Corynebacterium diphtheriae NCTC11397 (Prokaryotes > Bacteria > Actinomycetota > Corynebacterium)
Derived from the reference map by orthology, which does not show that the pathway is active here.
Class: Metabolism > Amino acid metabolism

[Reactions]
* Succinate semialdehyde => Succinate. Succinate semialdehyde + NAD+ + H2O <=> Succinate + NADH + H+ (R00713, EC 1.2.1.16). Catalysed by succinate-semialdehyde dehydrogenase / glutarate-semialdehyde dehydrogenase: gabD (ERS451417_00740), gabD1 (ERS451417_02357).
* Succinate semialdehyde => Succinate. Succinate semialdehyde + NADP+ + H2O <=> Succinate + NADPH + H+ (R00714, EC 1.2.1.16, 1.2.1.79). Catalysed by succinate-semialdehyde dehydrogenase / glutarate-semialdehyde dehydrogenase: gabD, gabD1.
* L-Glutamate <=> Ammonia + 2-Oxoglutarate. L-Glutamate + NADP+ + H2O <=> 2-Oxoglutarate + Ammonia + NADPH + H+ (R00248, EC 1.4.1.4). Catalysed by glutamate dehydrogenase (NADP+): gdh (ERS451417_01569).
* L-Glutamate => L-Glutamine. ATP + L-Glutamate + Ammonia <=> ADP + Orthophosphate + L-Glutamine (R00253, EC 6.3.1.2). Catalysed by glutamine synthetase: glnA1 (ERS451417_01668), glnA2 (ERS451417_01681).
* L-Glutamine => Ammonia + L-Glutamate. L-Glutamine + H2O <=> L-Glutamate + Ammonia (R00256, EC 6.3.5.5). Catalysed by carbamoyl-phosphate synthase large subunit: carB (ERS451417_01331); carbamoyl-phosphate synthase small subunit: carA (ERS451417_01332).
* L-Glutamine => Carbamoyl phosphate. 2 ATP + L-Glutamine + HCO3- + H2O <=> 2 ADP + Orthophosphate + L-Glutamate + Carbamoyl phosphate (R00575, EC 6.3.5.5). Catalysed by carbamoyl-phosphate synthase large subunit: carB; carbamoyl-phosphate synthase small subunit: carA.
* L-Glutamine => D-Glucosamine 6-phosphate. L-Glutamine + D-Fructose 6-phosphate <=> L-Glutamate + D-Glucosamine 6-phosphate (R00768, EC 2.6.1.16). Catalysed by glutamine---fructose-6-phosphate transaminase (isomerizing): glmS (ERS451417_01715).
* L-Glutamine => 5-Phosphoribosylamine. 5-Phosphoribosylamine + Diphosphate + L-Glutamate <=> L-Glutamine + 5-Phospho-alpha-D-ribose 1-diphosphate + H2O (R01072, EC 2.4.2.14). Catalysed by amidophosphoribosyltransferase: purF (ERS451417_01940).
* L-Alanine <=> Pyruvate. L-Alanine + 2-Oxoglutarate <=> Pyruvate + L-Glutamate (R00258, EC 2.6.1.2). Catalysed by alanine-synthesizing transaminase: alaT (ERS451417_02173).
* L-Aspartate => Oxaloacetate. L-Aspartate + H2O + Oxygen <=> Oxaloacetate + Ammonia + Hydrogen peroxide (R00357, EC 1.4.3.16). Catalysed by L-aspartate oxidase: nadB (ERS451417_02280).
* L-Asparagine => L-Aspartate. L-Asparagine + H2O <=> L-Aspartate + Ammonia (R00485, EC 3.5.1.1). Catalysed by L-asparaginase: ansB (ERS451417_00414), ansA (ERS451417_01609).
* L-Aspartate => Fumarate. L-Aspartate <=> Fumarate + Ammonia (R00490, EC 4.3.1.1). Catalysed by aspartate ammonia-lyase: aspA (ERS451417_01254).
* L-Aspartate <=> L-Asparagine. ATP + L-Aspartate + L-Glutamine + H2O <=> AMP + Diphosphate + L-Asparagine + L-Glutamate (R00578, EC 6.3.5.4). Catalysed by asparagine synthase (glutamine-hydrolysing): ltsA (ERS451417_01654).
* L-Aspartate => N6-(1,2-Dicarboxyethyl)-AMP. GTP + IMP + L-Aspartate <=> GDP + Orthophosphate + N6-(1,2-Dicarboxyethyl)-AMP (R01135, EC 6.3.4.4). Catalysed by adenylosuccinate synthase: PurA (ERS451417_02066).
* N6-(1,2-Dicarboxyethyl)-AMP => Fumarate. N6-(1,2-Dicarboxyethyl)-AMP <=> Fumarate + AMP (R01083, EC 4.3.2.2). Catalysed by adenylosuccinate lyase: purB (ERS451417_01951).
* L-Aspartate => N-Carbamoyl-L-aspartate. Carbamoyl phosphate + L-Aspartate <=> Orthophosphate + N-Carbamoyl-L-aspartate (R01397, EC 2.1.3.2). Catalysed by aspartate carbamoyltransferase catalytic subunit: pyrB (ERS451417_01334).
* L-Aspartate => N-(L-Arginino)succinate. ATP + L-Citrulline + L-Aspartate <=> AMP + Diphosphate + N-(L-Arginino)succinate (R01954, EC 6.3.4.5). Catalysed by argininosuccinate synthase: argG (ERS451417_01166).
* N-(L-Arginino)succinate => Fumarate. N-(L-Arginino)succinate <=> Fumarate + L-Arginine (R01086, EC 4.3.2.1). Catalysed by argininosuccinate lyase: argH (ERS451417_01167).
